B_thetaiotaomicron_VPI5482 (cumbof/muODE): anteiso-branched-chain fatty acid biosynthesis
Organism: an organism or community that the file does not name
90 reactions and 13 genes.

1. L-Leucine:2-oxoglutarate aminotransferase (rxn00806_c0), EC 2.6.1.42
   2-Oxoglutarate + L-Leucine <-> L-Glutamate + 4MOP  (cytosol)
   Genes: NC_004663_1_3994
   KEGG R01090; MetaNetX MNXR96229

2. L-Valine:2-oxoglutarate aminotransferase (rxn00903_c0), EC 2.6.1.42
   2-Oxoglutarate + L-Valine <-> L-Glutamate + 3-Methyl-2-oxobutanoate  (cytosol)
   Genes: NC_004663_1_3994
   KEGG R01214; MetaNetX MNXR96230

3. L-Isoleucine:2-oxoglutarate aminotransferase (rxn01575_c0), EC 2.6.1.42
   2-Oxoglutarate + L-Isoleucine <-> L-Glutamate + 3MOP  (cytosol)
   Genes: NC_004663_1_3994
   KEGG R02199; MetaNetX MNXR96228

4. (S)-3-methyl-2-oxopentanoate:NAD+ 2-oxidoreductase (CoA-methylbutanoylating) (rxn02269_c0), EC 1.2.1.25
   NAD + CoA + 3MOP -> CO2 + NADH + 2-Methylbutyryl-CoA  (cytosol)
   Genes: NC_004663_1_318 or NC_004663_1_319
   MetaNetX MNXR102174

5. 3-methyl-2-oxobutanoate:NAD+ oxidoreductase (CoA-mehtylpropanoylating) (rxn00899_c0), EC 1.2.1.25
   NAD + CoA + 3-Methyl-2-oxobutanoate -> CO2 + NADH + Isobutyryl-CoA  (cytosol)
   Genes: NC_004663_1_318 or NC_004663_1_319
   KEGG R01210; MetaNetX MNXR102173

6. 4-methyl-2-oxopentanoate:NAD+ oxidoreductase (CoA-mehtylpropanoylating) (rxn01207_c0), EC 1.2.1.25
   NAD + CoA + 4MOP -> CO2 + NADH + Isovaleryl-CoA  (cytosol)
   Genes: NC_004663_1_318 or NC_004663_1_319
   KEGG R01651; MetaNetX MNXR102172

7. Dodecanoyl-[acyl-carrier protein]:malonyl-CoA C-acyltransferase(decarboxylating, oxoacyl- and enoyl-reducing) (rxn05324_c0), EC 2.3.1.85, 2.3.1.86
   H+ + NADH + (2E)-Dodecenoyl-[acp] -> NAD + Dodecanoyl-ACP  (cytosol)
   Genes: NC_004663_1_1593 or NC_004663_1_2842 or NC_004663_1_3641 or NC_004663_1_3855
   KEGG R04724; MetaNetX MNXR109080

8. dodecanoyl-[acyl-carrier-protein]:malonyl-[acyl-carrier-protein] C-acyltransferase (decarboxylating) (rxn05345_c0), EC 2.3.1.85, 2.3.1.86
   H+ + Dodecanoyl-ACP + Malonyl-acyl-carrierprotein- -> CO2 + 3-oxotetradecanoyl-acp + ACP  (cytosol)
   Genes: NC_004663_1_125 or NC_004663_1_2842 or NC_004663_1_3443 or NC_004663_1_3641 or NC_004663_1_3855 or NC_004663_1_3938
   KEGG R04726; MetaNetX MNXR109082

9. (3R)-3-Hydroxytetradecanoyl-[acyl-carrier-protein]:NADP+ oxidoreductase (rxn05342_c0), EC 2.3.1.85, 2.3.1.86
   NADP + HMA <-> H+ + NADPH + 3-oxotetradecanoyl-acp  (cytosol)
   Genes: NC_004663_1_2842 or NC_004663_1_3641 or NC_004663_1_3855
   KEGG R04566; MetaNetX MNXR94944

10. Dodecanoyl-[acyl-carrier-protein] hydrolase (rxn06556_c0), EC 3.1.2.21
   H2O + Dodecanoyl-ACP -> H+ + ACP + ddca  (cytosol)
   Genes: NC_004663_1_1124 or NC_004663_1_2568
   KEGG R04014; MetaNetX MNXR108591

11. (3R)-3-Hydroxybutanoyl-[acyl-carrier-protein] hydro-lyase (rxn05329_c0), EC 4.2.1.59
   (R)-3-Hydroxybutanoyl-[acyl-carrier protein] -> H2O + But-2-enoyl-[acyl-carrier protein]  (cytosol)
   Genes: NC_004663_1_4315
   KEGG R04428; MetaNetX MNXR94886

12. Butyryl-[acyl-carrier protein]:malonyl-CoA C-acyltransferase(decarboxylating, oxoacyl- and enoyl-reducing) (rxn05322_c0), EC 2.3.1.85, 2.3.1.86
   H+ + NADH + But-2-enoyl-[acyl-carrier protein] -> NAD + Butyryl-ACP  (cytosol)
   Genes: NC_004663_1_1593 or NC_004663_1_2842 or NC_004663_1_3641 or NC_004663_1_3855
   KEGG R04429; MetaNetX MNXR108883

13. butyryl-[acyl-carrier protein]:malonyl-[acyl-carrier-protein] C-acyltransferase (decarboxylating) (rxn05346_c0), EC 2.3.1.85, 2.3.1.86
   H+ + Butyryl-ACP + Malonyl-acyl-carrierprotein- -> CO2 + 3-Oxohexanoyl-[acp] + ACP  (cytosol)
   Genes: NC_004663_1_125 or NC_004663_1_2842 or NC_004663_1_3443 or NC_004663_1_3641 or NC_004663_1_3855 or NC_004663_1_3938
   KEGG R04952; MetaNetX MNXR109245

14. (3R)-3-Hydroxyhexanoyl-[acyl-carrier-protein]:NADP+ oxidoreductase (rxn05337_c0), EC 2.3.1.85, 2.3.1.86
   NADP + D-3-Hydroxyhexanoyl-[acp] <-> H+ + NADPH + 3-Oxohexanoyl-[acp]  (cytosol)
   Genes: NC_004663_1_2842 or NC_004663_1_3641 or NC_004663_1_3855
   KEGG R04953; MetaNetX MNXR94952

15. Butyryl-[acyl-carrier protein]:malonyl-CoA C-acyltransferase(decarboxylating, oxoacyl- and enoyl-reducing and thioester-hydrolysing) (rxn05353_c0), EC 1.3.1.10, 1.3.1.104, 1.3.1.39
   H+ + NADPH + But-2-enoyl-[acyl-carrier protein] -> NADP + Butyryl-ACP  (cytosol)
   Genes: NC_004663_1_1593
   KEGG R04430; MetaNetX MNXR108884

16. 3-hydroxyacyl-[acyl-carrier-protein] dehydratase (n-C4:0) (rxn07981_c0), EC 4.2.1.59
   (R)-3-Hydroxyacyl-[acyl-carrier protein] <-> H2O + But-2-enoyl-[acyl-carrier protein]  (cytosol)
   Genes: NC_004663_1_4315

17. (3R)-3-Hydroxybutanoyl-[acyl-carrier-protein] hydro-lyase (rxn05330_c0), EC 2.3.1.85, 2.3.1.86
   D-3-Hydroxyhexanoyl-[acp] <-> H2O + (2E)-Hexenoyl-[acp]  (cytosol)
   Genes: NC_004663_1_2842 or NC_004663_1_3641 or NC_004663_1_3855 or NC_004663_1_4315
   KEGG R04954; MetaNetX MNXR94887

18. Hexanoyl-[acyl-carrier protein]:malonyl-CoA C-acyltransferase(decarboxylating, oxoacyl- and enoyl-reducing) (rxn05326_c0), EC 2.3.1.85, 2.3.1.86
   H+ + NADH + (2E)-Hexenoyl-[acp] -> NAD + Hexanoyl-ACP  (cytosol)
   Genes: NC_004663_1_1593 or NC_004663_1_2842 or NC_004663_1_3641 or NC_004663_1_3855
   KEGG R04955; MetaNetX MNXR109246

19. hexanoyl-[acyl-carrier protein]:malonyl-[acyl-carrier-protein] C-acyltransferase (decarboxylating) (rxn05350_c0), EC 2.3.1.85, 2.3.1.86
   H+ + Hexanoyl-ACP + Malonyl-acyl-carrierprotein- -> CO2 + 3-oxooctanoyl-acp + ACP  (cytosol)
   Genes: NC_004663_1_125 or NC_004663_1_2842 or NC_004663_1_3443 or NC_004663_1_3641 or NC_004663_1_3855 or NC_004663_1_3938
   KEGG R04957; MetaNetX MNXR109248

20. (3R)-3-Hydroxyoctanoyl-[acyl-carrier-protein]:NADP+ oxidoreductase (rxn05341_c0), EC 2.3.1.85, 2.3.1.86
   NADP + (R)-3-Hydroxyoctanoyl-[acyl-carrier protein] <-> H+ + NADPH + 3-oxooctanoyl-acp  (cytosol)
   Genes: NC_004663_1_2842 or NC_004663_1_3641 or NC_004663_1_3855
   KEGG R04536; MetaNetX MNXR94953

21. Hexanoyl-[acyl-carrier protein]:oxoacyl- and enoyl-reducing and thioester-hydrolysing) (rxn05357_c0), EC 2.3.1.85, 2.3.1.86
   H+ + NADPH + (2E)-Hexenoyl-[acp] -> NADP + Hexanoyl-ACP  (cytosol)
   Genes: NC_004663_1_1593 or NC_004663_1_2842 or NC_004663_1_3641 or NC_004663_1_3855
   KEGG R04956; MetaNetX MNXR109247

22. (3R)-3-Hydroxypalmitoyl-[acyl-carrier-protein] hydro-lyase (rxn05332_c0), EC 2.3.1.85, 2.3.1.86
   R-3-hydroxypalmitoyl-acyl-carrierprotein- <-> H2O + (2E)-Hexadecenoyl-[acp]  (cytosol)
   Genes: NC_004663_1_2842 or NC_004663_1_3641 or NC_004663_1_3855 or NC_004663_1_4315
   KEGG R04544; MetaNetX MNXR94881

23. Hexadecanoyl-[acyl-carrier protein]:malonyl-CoA C-acyltransferase(decarboxylating, oxoacyl- and enoyl-reducing) (rxn05328_c0), EC 2.3.1.85, 2.3.1.86
   H+ + NADH + (2E)-Hexadecenoyl-[acp] -> NAD + hexadecanoyl-acp  (cytosol)
   Genes: NC_004663_1_1593 or NC_004663_1_2842 or NC_004663_1_3641 or NC_004663_1_3855
   KEGG R04969; MetaNetX MNXR109258

24. Hexadecanoyl-[acyl-carrier protein:malonyl-CoA C-acyltransferase(decarboxylating, oxoacyl- and enoyl-reducing and thioester-hydrolysing) (rxn05354_c0), EC 2.3.1.85, 2.3.1.86
   H+ + NADPH + (2E)-Hexadecenoyl-[acp] -> NADP + hexadecanoyl-acp  (cytosol)
   Genes: NC_004663_1_1593 or NC_004663_1_2842 or NC_004663_1_3641 or NC_004663_1_3855
   KEGG R04970; MetaNetX MNXR109259

25. trans hexadecenoyl-[acp] reductase (rxn08392_c0), EC 1.3.1.9
   H+ + NADH + (2E)-Hexadecenoyl-[acp] -> NAD + Palmitoyl-ACP  (cytosol)
   Genes: NC_004663_1_1593

26. trans hexadecenoyl-[acp] reductase (NADPH, B-specific) (rxn08393_c0), EC 1.3.1.10, 1.3.1.104, 1.3.1.39
   H+ + NADPH + (2E)-Hexadecenoyl-[acp] <-> NADP + Palmitoyl-ACP  (cytosol)
   Genes: NC_004663_1_1593

27. (3R)-3-Hydroxybutanoyl-[acyl-carrier-protein] hydro-lyase (rxn05334_c0), EC 2.3.1.85, 2.3.1.86
   (R)-3-Hydroxyoctanoyl-[acyl-carrier protein] -> H2O + (2E)-Octenoyl-[acp]  (cytosol)
   Genes: NC_004663_1_2842 or NC_004663_1_3641 or NC_004663_1_3855 or NC_004663_1_4315
   KEGG R04537; MetaNetX MNXR94888

28. Octanoyl-[acyl-carrier protein]:malonyl-CoA C-acyltransferase(decarboxylating, oxoacyl- and enoyl-reducing) (rxn05325_c0), EC 2.3.1.85, 2.3.1.86
   H+ + NADH + (2E)-Octenoyl-[acp] -> NAD + Octanoyl-ACP  (cytosol)
   Genes: NC_004663_1_1593 or NC_004663_1_2842 or NC_004663_1_3641 or NC_004663_1_3855
   KEGG R04958; MetaNetX MNXR109249

29. Octanoyl-[acyl-carrier protein]:malonyl-[acyl-carrier-protein] C-acyltransferase (decarboxylating) (rxn05343_c0), EC 2.3.1.85, 2.3.1.86
   H+ + Octanoyl-ACP + Malonyl-acyl-carrierprotein- -> CO2 + 3-oxodecanoyl-acp + ACP  (cytosol)
   Genes: NC_004663_1_125 or NC_004663_1_2842 or NC_004663_1_3443 or NC_004663_1_3641 or NC_004663_1_3855 or NC_004663_1_3938
   KEGG R04960; MetaNetX MNXR109251

30. (3R)-3-Hydroxydecanoyl-[acyl-carrier-protein]:NADP+ oxidoreductase (rxn05338_c0), EC 2.3.1.85, 2.3.1.86
   H+ + NADPH + 3-oxodecanoyl-acp -> NADP + (R)-3-Hydroxydecanoyl-[acyl-carrier protein]  (cytosol)
   Genes: NC_004663_1_2842 or NC_004663_1_3641 or NC_004663_1_3855
   KEGG R04534; MetaNetX MNXR94941

31. (3R)-3-Hydroxybutanoyl-[acyl-carrier-protein] hydro-lyase (rxn05333_c0), EC 2.3.1.85, 2.3.1.86
   (R)-3-Hydroxydecanoyl-[acyl-carrier protein] <-> H2O + (2E)-Decenoyl-[acp]  (cytosol)
   Genes: NC_004663_1_2842 or NC_004663_1_3641 or NC_004663_1_3855 or NC_004663_1_4315
   KEGG R04535; MetaNetX MNXR94876

32. Decanoyl-[acyl-carrier protein]:malonyl-CoA C-acyltransferase(decarboxylating, oxoacyl- and enoyl-reducing) (rxn05327_c0), EC 2.3.1.85, 2.3.1.86
   H+ + NADH + (2E)-Decenoyl-[acp] -> NAD + Decanoyl-ACP  (cytosol)
   Genes: NC_004663_1_1593 or NC_004663_1_2842 or NC_004663_1_3641 or NC_004663_1_3855
   KEGG R04961; MetaNetX MNXR109252

33. Decanoyl-[acyl-carrier protein]:malonyl-[acyl-carrier-protein] C-acyltransferase (decarboxylating) (rxn05348_c0), EC 2.3.1.85, 2.3.1.86
   H+ + Decanoyl-ACP + Malonyl-acyl-carrierprotein- -> CO2 + 3-oxododecanoyl-acp + ACP  (cytosol)
   Genes: NC_004663_1_125 or NC_004663_1_2842 or NC_004663_1_3443 or NC_004663_1_3641 or NC_004663_1_3855 or NC_004663_1_3938
   KEGG R04963; MetaNetX MNXR109254

34. (3R)-3-Hydroxydodecanoyl-[acyl-carrier-protein]:NADP+ oxidoreductase (rxn05340_c0), EC 2.3.1.85, 2.3.1.86
   NADP + D-3-Hydroxydodecanoyl-[acp] <-> H+ + NADPH + 3-oxododecanoyl-acp  (cytosol)
   Genes: NC_004663_1_2842 or NC_004663_1_3641 or NC_004663_1_3855
   KEGG R04964; MetaNetX MNXR94942

35. fatty-acyl-ACP hydrolase (rxn08433_c0), EC 3.1.2.14
   H2O + Decanoyl-ACP -> H+ + ACP + Decanoate  (cytosol)
   KEGG R08158; MetaNetX MNXR111735

36. Decanoyl-[acyl-carrier protein]:malonyl-CoA C-acyltransferase(decarboxylating, oxoacyl- and enoyl-reducing and thioester-hydrolysing) (rxn05356_c0), EC 2.3.1.85, 2.3.1.86
   H+ + NADPH + (2E)-Decenoyl-[acp] -> NADP + Decanoyl-ACP  (cytosol)
   Genes: NC_004663_1_1593 or NC_004663_1_2842 or NC_004663_1_3641 or NC_004663_1_3855
   KEGG R04962; MetaNetX MNXR109253

37. fatty-acyl-ACP hydrolase (rxn08438_c0), EC 3.1.2.14
   H2O + Octanoyl-ACP -> H+ + ACP + octanoate  (cytosol)
   KEGG R08157; MetaNetX MNXR111734

38. Octanoyl-[acyl-carrier protein]:malonyl-CoA C-acyltransferase(decarboxylating, oxoacyl- and enoyl-reducing and thioester-hydrolysing) (rxn05352_c0), EC 2.3.1.85, 2.3.1.86
   H+ + NADPH + (2E)-Octenoyl-[acp] -> NADP + Octanoyl-ACP  (cytosol)
   Genes: NC_004663_1_1593 or NC_004663_1_2842 or NC_004663_1_3641 or NC_004663_1_3855
   KEGG R04959; MetaNetX MNXR109250

39. (3R)-3-Hydroxypalmitoyl-[acyl-carrier-protein] hydro-lyase (rxn05335_c0), EC 2.3.1.85, 2.3.1.86
   HMA <-> H2O + (2E)-Tetradecenoyl-[acp]  (cytosol)
   Genes: NC_004663_1_2842 or NC_004663_1_3641 or NC_004663_1_3855 or NC_004663_1_4315
   KEGG R04568; MetaNetX MNXR94879

40. Tetradecanoyl-[acyl-carrier protein]:malonyl-CoA C-acyltransferase(decarboxylating, oxoacyl- and enoyl-reducing) (rxn05323_c0), EC 2.3.1.85, 2.3.1.86
   H+ + NADH + (2E)-Tetradecenoyl-[acp] -> NAD + Myristoyl-ACP  (cytosol)
   Genes: NC_004663_1_1593 or NC_004663_1_2842 or NC_004663_1_3641 or NC_004663_1_3855
   KEGG R04966; MetaNetX MNXR109255

41. Tetradecanoyl-[acyl-carrier protein]:malonyl-[acyl-carrier-protein] C-acyltransferase (decarboxylating) (rxn05344_c0), EC 2.3.1.85, 2.3.1.86
   H+ + Myristoyl-ACP + Malonyl-acyl-carrierprotein- -> CO2 + 3-oxohexadecanoyl-acp + ACP  (cytosol)
   Genes: NC_004663_1_125 or NC_004663_1_2842 or NC_004663_1_3443 or NC_004663_1_3641 or NC_004663_1_3855 or NC_004663_1_3938
   KEGG R04968; MetaNetX MNXR109257

42. (3R)-3-Hydroxypalmitoyl-[acyl-carrier-protein]:NADP+ oxidoreductase (rxn05336_c0), EC 2.3.1.85, 2.3.1.86
   NADP + R-3-hydroxypalmitoyl-acyl-carrierprotein- <-> H+ + NADPH + 3-oxohexadecanoyl-acp  (cytosol)
   Genes: NC_004663_1_2842 or NC_004663_1_3641 or NC_004663_1_3855
   KEGG R04543; MetaNetX MNXR94946

43. fatty-acyl-ACP hydrolase (rxn08434_c0), EC 3.1.2.14
   H2O + Myristoyl-ACP -> H+ + ACP + Myristic acid  (cytosol)
   KEGG R08159; MetaNetX MNXR111736

44. Tetradecanoyl-[acyl-carrier protein]:malonyl-CoA C-acyltransferase(decarboxylating, oxoacyl- and enoyl-reducing and thioester-hydrolysing) (rxn05351_c0), EC 2.3.1.85, 2.3.1.86
   H+ + NADPH + (2E)-Tetradecenoyl-[acp] -> NADP + Myristoyl-ACP  (cytosol)
   Genes: NC_004663_1_1593 or NC_004663_1_2842 or NC_004663_1_3641 or NC_004663_1_3855
   KEGG R04967; MetaNetX MNXR109256

45. (3R)-3-Hydroxybutanoyl-[acyl-carrier protein]:NADP+ oxidoreductase (rxn05339_c0), EC 2.3.1.85, 2.3.1.86
   NADP + (R)-3-Hydroxybutanoyl-[acyl-carrier protein] <-> H+ + NADPH + Acetoacetyl-ACP  (cytosol)
   Genes: NC_004663_1_2842 or NC_004663_1_3641 or NC_004663_1_3855
   KEGG R04533; MetaNetX MNXR94951

46. Acyl-[acyl-carrier-protein]:malonyl-[acyl-carrier-protein] C-acyltransferase (decarboxylating) (rxn05347_c0), EC 2.3.1.85, 2.3.1.86
   H+ + Malonyl-acyl-carrierprotein- + Acetyl-ACP -> CO2 + Acetoacetyl-ACP + ACP  (cytosol)
   Genes: NC_004663_1_125 or NC_004663_1_2842 or NC_004663_1_3443 or NC_004663_1_3641 or NC_004663_1_3855 or NC_004663_1_3938
   KEGG R04355; MetaNetX MNXR100912

47. Dodecanoyl-[acyl-carrier protein]: malonyl-CoA C-acyltransferase(decarboxylating, oxoacyl- and enoyl-reducing and thioester-hydrolysing) (rxn05355_c0), EC 2.3.1.85, 2.3.1.86
   H+ + NADPH + (2E)-Dodecenoyl-[acp] -> NADP + Dodecanoyl-ACP  (cytosol)
   Genes: NC_004663_1_1593 or NC_004663_1_2842 or NC_004663_1_3641 or NC_004663_1_3855
   KEGG R04725; MetaNetX MNXR109081

48. 4-methyl-3-oxo-hexanoyl-ACP:NADP+ oxidoreductase (rxn05360_c0), EC 1.1.1.100
   H+ + NADPH + 4-methyl-3-oxo-hexanoyl-ACP <-> NADP + 4-methyl-3-hydroxy-hexanoyl-ACP  (cytosol)

49. 6-methyl-3-oxo-octanoyl-ACP:NADP+ oxidoreductase (rxn05364_c0), EC 1.1.1.100
   H+ + NADPH + 6-methyl-3-oxo-octanoyl-ACP <-> NADP + 6-methyl-3-hydroxy-octanoyl-ACP  (cytosol)

50. 8-methyl-3-oxo-decanoyl-ACP:NADP+ oxidoreductase (rxn05368_c0), EC 1.1.1.100
   H+ + NADPH + 8-methyl-3-oxo-decanoyl-ACP <-> NADP + 8-methyl-3-hydroxy-decanoyl-ACP  (cytosol)

51. 10-methyl-3-oxo-dodecanoyl-ACP:NADP+ oxidoreductase (rxn05372_c0), EC 1.1.1.100
   H+ + NADPH + 10-methyl-3-oxo-dodecanoyl-ACP <-> NADP + 10-methyl-3-hydroxy-dodecanoyl-ACP  (cytosol)

52. 12-methyl-3-oxo-tetra-decanoyl-ACP:NADP+ oxidoreductase (rxn05376_c0), EC 1.1.1.100
   H+ + NADPH + 12-methyl-3-oxo-tetra-decanoyl-ACP <-> NADP + 12-methyl-3-hydroxy-tetra-decanoyl-ACP  (cytosol)

53. 14-methyl-3-oxo-hexa-decanoyl-ACP:NADP+ oxidoreductase (rxn05380_c0), EC 1.1.1.100
   H+ + NADPH + 14-methyl-3-oxo-hexa-decanoyl-ACP <-> NADP + 14-methyl-3-hydroxy-hexa-decanoyl-ACP  (cytosol)

54. 5-methyl-3-oxo-hexanoyl-ACP:NADP+ oxidoreductase (rxn05385_c0), EC 1.1.1.100
   H+ + NADPH + 5-methyl-3-oxo-hexanoyl-ACP <-> NADP + 5-methyl-3-hydroxy-hexanoyl-ACP  (cytosol)

55. 7-methyl-3-oxo-octanoyl-ACP:NADP+ oxidoreductase (rxn05389_c0), EC 1.1.1.100
   H+ + NADPH + 7-methyl-3-oxo-octanoyl-ACP <-> NADP + 7-methyl-3-hydroxy-octanoyl-ACP  (cytosol)

56. 9-methyl-3-oxo-decanoyl-ACP:NADP+ oxidoreductase (rxn05393_c0), EC 1.1.1.100
   H+ + NADPH + 9-methyl-3-oxo-decanoyl-ACP <-> NADP + 9-methyl-3-hydroxy-decanoyl-ACP  (cytosol)

57. 11-methyl-3-oxo-dodecanoyl-ACP:NADP+ oxidoreductase (rxn05397_c0), EC 1.1.1.100
   H+ + NADPH + 11-methyl-3-oxo-dodecanoyl-ACP <-> NADP + 11-methyl-3-hydroxy-dodecanoyl-ACP  (cytosol)

58. 13-methyl-3-oxo-tetra-decanoyl-ACP:NADP+ oxidoreductase (rxn05401_c0), EC 1.1.1.100
   H+ + NADPH + 13-methyl-3-oxo-tetra-decanoyl-ACP <-> NADP + 13-methyl-3-hydroxy-tetra-decanoyl-ACP  (cytosol)

59. 15-methyl-3-oxo-hexa-decanoyl-ACP:NADP+ oxidoreductase (rxn05405_c0), EC 1.1.1.100
   H+ + NADPH + 15-methyl-3-oxo-hexa-decanoyl-ACP <-> NADP + 15-methyl-3-hydroxy-hexa-decanoyl-ACP  (cytosol)

60. 4-methyl-3-oxo-pentanoyl-ACP:NADP+ oxidoreductase (rxn05410_c0), EC 1.1.1.100
   H+ + NADPH + 4-methyl-3-oxo-pentanoyl-ACP <-> NADP + 4-methyl-3-hydroxy-pentanoyl-ACP  (cytosol)

61. 6-methyl-3-oxo-heptanoyl-ACP:NADP+ oxidoreductase (rxn05414_c0), EC 1.1.1.100
   H+ + NADPH + 6-methyl-3-oxo-heptanoyl-ACP <-> NADP + 6-methyl-3-hydroxy-heptanoyl-ACP  (cytosol)

62. 8-methyl-3-oxo-nonanoyl-ACP:NADP+ oxidoreductase (rxn05418_c0), EC 1.1.1.100
   H+ + NADPH + 8-methyl-3-oxo-nonanoyl-ACP <-> NADP + 8-methyl-3-hydroxy-nonanoyl-ACP  (cytosol)

63. 10-methyl-3-oxo-undecanoyl-ACP:NADP+ oxidoreductase (rxn05422_c0), EC 1.1.1.100
   H+ + NADPH + 10-methyl-3-oxo-undecanoyl-ACP <-> NADP + 10-methyl-3-hydroxy-undecanoyl-ACP  (cytosol)

64. 12-methyl-3-oxo-tridecanoyl-ACP:NADP+ oxidoreductase (rxn05426_c0), EC 1.1.1.100
   H+ + NADPH + 12-methyl-3-oxo-tridecanoyl-ACP <-> NADP + 12-methyl-3-hydroxy-tridecanoyl-ACP  (cytosol)

65. 14-methyl-3-oxo-pentadecanoyl-ACP:NADP+ oxidoreductase (rxn05430_c0), EC 1.1.1.100
   H+ + NADPH + 14-methyl-3-oxo-pentadecanoyl-ACP <-> NADP + 14-methyl-3-hydroxy-pentadecanoyl-ACP  (cytosol)

66. 3-Hydroxyoctodecanoyl-ACP:NADP+ oxidoreductase (rxn05461_c0), EC 1.1.1.100
   H+ + NADPH + 3-Oxooctodecanoyl-ACP <-> NADP + 3-Hydroxyoctodecanoyl-ACP  (cytosol)

67. acyl-[acyl-carrier-protein]:NAD+ oxidoreductase (rxn05994_c0), EC 1.3.1.9
   H+ + NADH + trans-2,3-Dehydroacyl-[acyl-carrier protein] -> NAD + Acyl-[acyl-carrier protein]  (cytosol)
   Genes: NC_004663_1_1593
   KEGG R01403; MetaNetX MNXR106970

68. Acyl-[acyl-carrier protein]:NADP+ oxidoreductase (A-specific) (rxn05995_c0), EC 1.3.1.10, 1.3.1.104, 1.3.1.39
   H+ + NADPH + trans-2,3-Dehydroacyl-[acyl-carrier protein] -> NADP + Acyl-[acyl-carrier protein]  (cytosol)
   Genes: NC_004663_1_1593
   KEGG R01404; MetaNetX MNXR106971

69. (3R)-3-Hydroxypalmitoyl-[acyl-carrier protein] hydro-lyase (rxn06698_c0), EC 4.2.1.59
   R-3-hydroxypalmitoyl-acyl-carrierprotein- <-> H2O + 2-Hexadecenoyl-[acyl-carrier protein]  (cytosol)
   Genes: NC_004663_1_4315

70. rxn07579 (rxn07579_c0), EC 1.3.1.9
   H+ + NADH + (2E)-Octadecenoyl-[acp] -> NAD + Stearoyl-[acyl-carrier protein]  (cytosol)
   Genes: NC_004663_1_1593
   KEGG R07765; MetaNetX MNXR111353

71. RXN-9548 (rxn34724_c0), EC 3.1.2.14
   H2O + Stearoyl-[acyl-carrier protein] -> H+ + ACP + ocdca  (cytosol)

72. 3-oxoacyl-[acyl-carrier-protein] reductase (n-C12:1) (rxn07987_c0), EC 1.1.1.100
   H+ + NADPH + 3-oxo-cis-dodec-5-enoyl-[acyl-carrier protein] <-> NADP + (R)-3-hydroxy-cis-dodec-5-enoyl-[acyl-carrier protein]  (cytosol)

73. 3-hydroxyacyl-[acyl-carrier-protein] dehydratase (n-C12:1) (rxn07976_c0), EC 4.2.1.59
   (R)-3-hydroxy-cis-dodec-5-enoyl-[acyl-carrier protein] -> H2O + trans-3-cis-5-dodecenoyl-[acyl-carrier protein]  (cytosol)
   Genes: NC_004663_1_4315

74. enoyl-[acyl-carrier-protein] reductase (NADH) (n-C12:1) (rxn08386_c0), EC 1.3.1.9
   H+ + NADH + trans-3-cis-5-dodecenoyl-[acyl-carrier protein] <-> NAD + cis-dodec-5-enoyl-[acyl-carrier protein]  (cytosol)
   Genes: NC_004663_1_1593

75. enoyl-[acyl-carrier-protein] reductase (NADPH) (n-C12:1) (rxn08387_c0), EC 1.3.1.10, 1.3.1.104, 1.3.1.39
   H+ + NADPH + trans-3-cis-5-dodecenoyl-[acyl-carrier protein] <-> NADP + cis-dodec-5-enoyl-[acyl-carrier protein]  (cytosol)
   Genes: NC_004663_1_1593

76. 3-oxoacyl-[acyl-carrier-protein] reductase (n-C14:1) (rxn07989_c0), EC 1.1.1.100
   H+ + NADPH + 3-oxo-cis-myristol-7-eoyl-[acyl-carrier protein] <-> NADP + (R)-3-hydroxy-cis-myristol-7-eoyl-[acyl-carrier protein]  (cytosol)

77. 3-hydroxyacyl-[acyl-carrier-protein] dehydratase (n-C14:1) (rxn07977_c0), EC 4.2.1.59
   (R)-3-hydroxy-cis-myristol-7-eoyl-[acyl-carrier protein] -> H2O + trans-3-cis-7-myristoleoyl-[acyl-carrier protein]  (cytosol)
   Genes: NC_004663_1_4315

78. enoyl-[acyl-carrier-protein] reductase (NADH) (n-C14:1) (rxn08390_c0), EC 1.3.1.9
   H+ + NADH + trans-3-cis-7-myristoleoyl-[acyl-carrier protein] <-> NAD + Tetradecenoyl-ACP  (cytosol)
   Genes: NC_004663_1_1593

79. enoyl-[acyl-carrier-protein] reductase (NADPH) (n-C14:1) (rxn08391_c0), EC 1.3.1.10, 1.3.1.104, 1.3.1.39
   H+ + NADPH + trans-3-cis-7-myristoleoyl-[acyl-carrier protein] <-> NADP + Tetradecenoyl-ACP  (cytosol)
   Genes: NC_004663_1_1593

80. 3-oxoacyl-[acyl-carrier-protein] reductase (n-C16:1) (rxn07991_c0), EC 1.1.1.100
   H+ + NADPH + 3-oxo-cis-palm-9-eoyl-[acyl-carrier protein] <-> NADP + (R)-3-hydroxy-cis-palm-9-eoyl-[acyl-carrier protein]  (cytosol)

81. 3-hydroxyacyl-[acyl-carrier-protein] dehydratase (n-C16:1) (rxn07978_c0), EC 4.2.1.59
   (R)-3-hydroxy-cis-palm-9-eoyl-[acyl-carrier protein] -> H2O + trans-3-cis-9-palmitoleoyl-[acyl-carrier protein]  (cytosol)
   Genes: NC_004663_1_4315

82. enoyl-[acyl-carrier-protein] reductase (NADH) (n-C16:1) (rxn08394_c0), EC 1.3.1.9
   H+ + NADH + trans-3-cis-9-palmitoleoyl-[acyl-carrier protein] <-> NAD + Hexadecenoyl-ACP  (cytosol)
   Genes: NC_004663_1_1593

83. enoyl-[acyl-carrier-protein] reductase (NADPH) (n-C16:1) (rxn08395_c0), EC 1.3.1.10, 1.3.1.104, 1.3.1.39
   H+ + NADPH + trans-3-cis-9-palmitoleoyl-[acyl-carrier protein] <-> NADP + Hexadecenoyl-ACP  (cytosol)
   Genes: NC_004663_1_1593

84. 3-oxoacyl-[acyl-carrier-protein] reductase (n-C18:0) (rxn07992_c0), EC 1.1.1.100
   H+ + NADPH + 3-Oxooctadecanoyl-[acyl-carrier protein] <-> NADP + R-3-Hydroxyoctadecanoyl-acyl-carrierprotein-  (cytosol)

85. 3-hydroxyacyl-[acyl-carrier-protein] dehydratase (n-C18:0) (rxn07979_c0), EC 4.2.1.59
   R-3-Hydroxyoctadecanoyl-acyl-carrierprotein- -> H2O + trans-octadec-2-enoyl-[acyl-carrier protein]  (cytosol)
   Genes: NC_004663_1_4315
   KEGG R07764; MetaNetX MNXR94883

86. 3-oxoacyl-[acyl-carrier-protein] reductase (n-C18:1) (rxn07993_c0), EC 1.1.1.100
   H+ + NADPH + 3-oxo-cis-vacc-11-enoyl-[acyl-carrier protein] <-> NADP + (R)-3-hydroxy-cis-vacc-11-enoyl-[acyl-carrier protein]  (cytosol)

87. 3-hydroxyacyl-[acyl-carrier-protein] dehydratase (n-C18:1) (rxn07980_c0), EC 4.2.1.59
   (R)-3-hydroxy-cis-vacc-11-enoyl-[acyl-carrier protein] -> H2O + trans-3-cis-11-vacceoyl-[acyl-carrier protein]  (cytosol)
   Genes: NC_004663_1_4315

88. enoyl-[acyl-carrier-protein] reductase (NADH) (n-C18:1) (rxn08398_c0), EC 1.3.1.9
   H+ + NADH + trans-3-cis-11-vacceoyl-[acyl-carrier protein] <-> NAD + Octadecenoyl-ACP  (cytosol)
   Genes: NC_004663_1_1593

89. enoyl-[acyl-carrier-protein] reductase (NADPH) (n-C18:1) (rxn08399_c0), EC 1.3.1.10, 1.3.1.104, 1.3.1.39
   H+ + NADPH + trans-3-cis-11-vacceoyl-[acyl-carrier protein] <-> NADP + Octadecenoyl-ACP  (cytosol)
   Genes: NC_004663_1_1593

90. fatty-acyl-ACP hydrolase (rxn09456_c0), EC 3.1.2.14
   H2O + Octadecanoyl-ACP -> H+ + ACP + ocdca  (cytosol)

Genes: NC_004663_1_3994, NC_004663_1_318, NC_004663_1_319, NC_004663_1_1593, NC_004663_1_2842, NC_004663_1_3641, NC_004663_1_3855, NC_004663_1_4315, NC_004663_1_125, NC_004663_1_3443, NC_004663_1_3938, NC_004663_1_1124, NC_004663_1_2568